Pathway: Novobiocin biosynthesis - Acinetobacter baumannii AC29
KEGG pathway abw00401
Organism: Acinetobacter baumannii AC29 (Prokaryotes > Bacteria > other Gammaproteobacteria > Acinetobacter)
Projected from a reference pathway through KEGG orthologs, so not all of it need apply to this organism.
Class: Metabolism > Biosynthesis of other secondary metabolites

## Reactions
L-Tyrosine <=> 3-(4-Hydroxyphenyl)pyruvate. L-Tyrosine + 2-Oxoglutarate <=> 3-(4-Hydroxyphenyl)pyruvate + L-Glutamate (R00734, EC 2.6.1.1, 2.6.1.57, 2.6.1.9). Catalysed by aspartate aminotransferase: BL01_06270; histidinol-phosphate aminotransferase: BL01_18860; aromatic-amino-acid transaminase: BL01_01345.
Prephenate => 3-(4-Hydroxyphenyl)pyruvate. Prephenate + NAD+ <=> 3-(4-Hydroxyphenyl)pyruvate + CO2 + NADH + H+ (R01728, EC 1.3.1.12). Catalysed by cyclohexadieny/prephenate dehydrogenase / 3-phosphoshikimate 1-carboxyvinyltransferase: BL01_09180.
